Streptomycin biosynthesis in Bacillus thuringiensis subsp. konkukian (strain 97-27)
Subsystem of Path2Models BMID000000141862, a genome-scale metabolic model of Bacillus thuringiensis subsp. konkukian (strain 97-27). It holds 9 reactions and 13 genes.
The model assigns no subsystems; reactions are grouped by the KEGG pathway of their KEGG reaction, so a group may be only a fragment of its pathway. Arrows are two-way because the pipeline did not curate directions.

1. ATP:D-glucose 6-phosphotransferase, EC 2.7.1.1, 2.7.1.2
   H(+) + beta-D-glucose 6-phosphate(2-) + ADP <-> ATP + D-glucopyranose  (intracellular)
   Genes: BT9727_4004

2. dTDP-6-deoxy-L-talose:NADP+ 4-oxidoreductase, EC 1.1.1.133, 1.1.1.134
   H(+) + dTDP-4-dehydro-6-deoxy-L-mannose(2-) + NADPH <-> NADP(+) + dTDP-6-deoxy-beta-L-mannose  (intracellular)
   Genes: BT9727_1118 or MetaCyc_GJID_1208_MONOMER

3. dTDP-4-dehydro-6-deoxy-D-glucose 3,5-epimerase, EC 5.1.3.13
   dTDP-4-dehydro-6-deoxy-L-mannose(2-) <-> dTDP-4-dehydro-6-deoxy-alpha-D-glucose  (intracellular)
   Genes: BT9727_1116 or MetaCyc_GJID_1206_MONOMER

4. dTDPglucose 4,6-hydro-lyase, EC 4.2.1.46
   H2O + dTDP-4-dehydro-6-deoxy-alpha-D-glucose <-> dTDP-alpha-D-glucose  (intracellular)
   Genes: BT9727_1117 or MetaCyc_GJID_1207_MONOMER

5. dTTP:alpha-D-glucose-1-phosphate thymidylyltransferase, EC 2.7.7.24, 2.7.7.33
   H(+) + diphosphate(3-) + dTDP-alpha-D-glucose <-> H(+) + dTTP(3-) + alpha-D-glucose 1-phosphate(2-)  (intracellular)
   Genes: BT9727_1115 or MetaCyc_GJID_1205_MONOMER

6. alpha-D-Glucose 1-phosphate 1,6-phosphomutase, EC 5.4.2.2, 5.4.2.5
   beta-D-glucose 6-phosphate(2-) <-> alpha-D-glucose 1-phosphate(2-)  (intracellular)
   Genes: BT9727_4631

7. myo-Inositol:NAD+ 2-oxidoreductase, EC 1.1.1.18
   H(+) + NADH(2-) + 2,4,6/3,5-pentahydroxycyclohexanone <-> myo-inositol + NAD(+)  (intracellular)
   Genes: BT9727_2295

8. 1D-myo-Inositol 3-phosphate phosphohydrolase, EC 3.1.3.25
   H2O + 1D-myo-inositol 3-phosphate(2-) <-> myo-inositol + phosphate  (intracellular)
   Genes: BT9727_3703 or MetaCyc_GJID_3776_MONOMER

9. 1D-myo-inositol-3-phosphate lyase (isomerizing), EC 5.5.1.4
   beta-D-glucose 6-phosphate(2-) <-> 1D-myo-inositol 3-phosphate(2-)  (intracellular)